miBC2022_Adlercreutzia_aquisgranensis_DSM108611-draft (thh32/MiMiC2): pyruvate fermentation to (R)-acetoin I
Organism: an organism or community that the file does not name
7 reactions and 2 genes.

1. pyruvate:pyruvate acetaldehydetransferase (decarboxylating), EC 2.2.1.6, 4.1.3.18
   2 Pyruvate + H+ => CO2 + ALCTT  (cytosol)
   Genes: NODE_10_length_132925_cov_366.674018_77202_78917 or NODE_9_length_137209_cov_376.692982_128484_130061

2. 2-Acetolactate pyruvate-lyase (carboxylating), EC 2.2.1.6, 4.1.3.18
   ALCTT + TPP <=> Pyruvate + 2-Hydroxyethyl-ThPP  (cytosol)
   Genes: NODE_10_length_132925_cov_366.674018_77202_78917 or NODE_9_length_137209_cov_376.692982_128484_130061

3. pyruvate:thiamin diphosphate acetaldehydetransferase (decarboxylating), EC 2.2.1.6, 4.1.3.18
   Pyruvate + H+ + TPP => CO2 + 2-Hydroxyethyl-ThPP  (cytosol)
   Genes: NODE_10_length_132925_cov_366.674018_77202_78917 or NODE_9_length_137209_cov_376.692982_128484_130061

4. (S)-2-Aceto-2-hydroxybutanoate pyruvate-lyase (carboxylating), EC 2.2.1.6, 4.1.3.18
   2-Hydroxyethyl-ThPP + 2-Oxobutyrate <=> TPP + 2-Aceto-2-hydroxybutanoate  (cytosol)
   Genes: NODE_10_length_132925_cov_366.674018_77202_78917 or NODE_9_length_137209_cov_376.692982_128484_130061

5. (S)-2-Acetolactate pyruvate-lyase (carboxylating), EC 2.2.1.6, 4.1.3.18
   TPP + (2S)-2-hydroxy-2-methyl-3-oxobutanoate <=> Pyruvate + 2-Hydroxyethyl-ThPP  (cytosol)
   Genes: NODE_10_length_132925_cov_366.674018_77202_78917 or NODE_9_length_137209_cov_376.692982_128484_130061

6. pyruvate:2-oxobutanoate acetaldehydetransferase (decarboxylating), EC 2.2.1.6, 4.1.3.18
   Pyruvate + H+ + 2-Oxobutyrate => CO2 + 2-Aceto-2-hydroxybutanoate  (cytosol)
   Genes: NODE_10_length_132925_cov_366.674018_77202_78917 or NODE_9_length_137209_cov_376.692982_128484_130061

7. pyruvate:pyruvate acetaldehydetransferase (decarboxylating), EC 2.2.1.6, 4.1.3.18
   2 Pyruvate + H+ => CO2 + (2S)-2-hydroxy-2-methyl-3-oxobutanoate  (cytosol)
   Genes: NODE_10_length_132925_cov_366.674018_77202_78917 or NODE_9_length_137209_cov_376.692982_128484_130061